# 2-Oxocarboxylic acid metabolism - Rickettsia sp. MEAM1 (Bemisia tabaci)
KEGG pathway ric01210
Organism: Rickettsia sp. MEAM1 (Bemisia tabaci) (Prokaryotes > Bacteria > Alphaproteobacteria > Rickettsia)
The steps and any description are KEGG's general ones. This genome's genes are matched to them by orthology.
Only part of this genome's gene assignments is listed here.
Class: Pathway map

2-Oxocarboxylic acids, also called 2-oxo acids and alpha-keto acids, are the most elementary set of metabolites that includes pyruvate (2-oxopropanoate), 2-oxobutanoate, oxaloacetate (2-oxosuccinate) and 2-oxoglutarate. This diagram illustrates the architecture of chain extension and modification reaction modules for 2-oxocarboxylic acids. The chain extension module RM001 is a tricarboxylic pathway where acetyl-CoA derived carbon is used to extend the chain length by one. The chain modification modules RM002 (including RM032) and RM033, together with a reductive amination step (RC00006 or RC00036), generate basic and branched-chain amino acids, respectively. The modification module RM030 is used in the biosynthesis of glucosinolates, a class of plant secondary metabolites, for conversion to oxime followed by addition of thio-glucose moiety. Furthermore, the chain extension from 2-oxoadipate to 2-oxosuberate is followed by coenzyme B biosynthesis in methonogenic archaea.

Citrate cycle, first carbon oxidation, oxaloacetate => 2-oxoglutarate (module M00010, complete in this genome)
1. Oxaloacetate + Acetyl-CoA => Citrate. Citrate + CoA <=> Acetyl-CoA + H2O + Oxaloacetate (R00351, EC 2.3.3.1). Catalysed by citrate synthase: BA173_02045.
2. Citrate => Isocitrate. Citrate <=> cis-Aconitate + H2O (R01325, EC 4.2.1.3). Catalysed by aconitate hydratase A / 2-methylisocitrate dehydratase: BA173_03715. Then: Isocitrate <=> cis-Aconitate + H2O (R01900, EC 4.2.1.3). Catalysed by aconitate hydratase A / 2-methylisocitrate dehydratase: BA173_03715. Alternatively: Citrate <=> Isocitrate (R01324, EC 4.2.1.3). Catalysed by aconitate hydratase A / 2-methylisocitrate dehydratase: BA173_03715.
3. Isocitrate => 2-Oxoglutarate. Isocitrate + NADP+ <=> Oxalosuccinate + NADPH + H+ (R01899, EC 1.1.1.42). Catalysed by isocitrate dehydrogenase: BA173_01935. Then: Oxalosuccinate <=> 2-Oxoglutarate + CO2 (R00268, EC 1.1.1.42). Catalysed by isocitrate dehydrogenase: BA173_01935. Alternatively: Isocitrate + NADP+ <=> 2-Oxoglutarate + CO2 + NADPH + H+ (R00267, EC 1.1.1.42). Catalysed by isocitrate dehydrogenase: BA173_01935.

Further reactions
L-Aspartate => 4-Phospho-L-aspartate. ATP + L-Aspartate <=> ADP + 4-Phospho-L-aspartate (R00480, EC 2.7.2.4). Catalysed by aspartate kinase: BA173_03980.
4-Phospho-L-aspartate => L-Aspartate 4-semialdehyde. L-Aspartate 4-semialdehyde + Orthophosphate + NADP+ <=> 4-Phospho-L-aspartate + NADPH + H+ (R02291, EC 1.2.1.11). Catalysed by aspartate-semialdehyde dehydrogenase: BA173_01315.
Links 2-Oxoglutarate + L-Phenylalanine and L-Glutamate + Phenylpyruvate. L-Phenylalanine + 2-Oxoglutarate <=> Phenylpyruvate + L-Glutamate (R00694, EC 2.6.1.1). Catalysed by aspartate aminotransferase: BA173_02105.
Links 2-Oxoglutarate + L-Tyrosine and L-Glutamate + 3-(4-Hydroxyphenyl)pyruvate. L-Tyrosine + 2-Oxoglutarate <=> 3-(4-Hydroxyphenyl)pyruvate + L-Glutamate (R00734, EC 2.6.1.1). Catalysed by aspartate aminotransferase: BA173_02105.
2-Oxoglutarate => Succinyl-CoA. 2-Oxoglutarate + CoA + NAD+ <=> Succinyl-CoA + CO2 + NADH + H+ (R08549, EC 1.2.1.105). Catalysed by 2-oxoglutarate dehydrogenase E1 component: BA173_05195; dihydrolipoyl dehydrogenase: BA173_04140, BA173_06690; 2-oxoglutarate dehydrogenase E2 component (dihydrolipoamide succinyltransferase): BA173_05200.
2-Oxoadipate => Glutaryl-CoA. 2-Oxoadipate + CoA + NAD+ <=> Glutaryl-CoA + CO2 + NADH + H+ (R01933, EC 1.2.1.-). Catalysed by dihydrolipoyl dehydrogenase: BA173_04140, BA173_06690; 2-oxoglutarate dehydrogenase E2 component (dihydrolipoamide succinyltransferase): BA173_05200.
Pyruvate => Acetyl-CoA. Pyruvate + CoA + NAD+ <=> Acetyl-CoA + CO2 + NADH + H+ (R00209, EC 1.2.1.104). Catalysed by pyruvate dehydrogenase E1 component subunit alpha: BA173_02725; pyruvate dehydrogenase E1 component subunit beta: BA173_02730; dihydrolipoyl dehydrogenase: BA173_04140, BA173_06690; pyruvate dehydrogenase E2 component (dihydrolipoyllysine-residue acetyltransferase): BA173_02020.
3-Methyl-2-oxobutanoic acid => 2-Methylpropanoyl-CoA. 3-Methyl-2-oxobutanoic acid + CoA + NAD+ <=> 2-Methylpropanoyl-CoA + CO2 + NADH + H+ (R01210, EC 1.2.1.25). Catalysed by dihydrolipoyl dehydrogenase: BA173_04140, BA173_06690.
(S)-3-Methyl-2-oxopentanoic acid => (S)-2-Methylbutanoyl-CoA. (S)-3-Methyl-2-oxopentanoic acid + CoA + NAD+ <=> (S)-2-Methylbutanoyl-CoA + CO2 + NADH + H+ (R03171, EC 1.2.1.25). Catalysed by dihydrolipoyl dehydrogenase: BA173_04140, BA173_06690.
Oxaloacetate <=> L-Aspartate. L-Aspartate + 2-Oxoglutarate <=> Oxaloacetate + L-Glutamate (R00355, EC 2.6.1.1). Catalysed by aspartate aminotransferase: BA173_02105.
4-Methyl-2-oxopentanoate => 3-Methylbutanoyl-CoA. 4-Methyl-2-oxopentanoate + CoA + NAD+ <=> 3-Methylbutanoyl-CoA + CO2 + NADH + H+ (R01651, EC 1.2.1.25). Catalysed by dihydrolipoyl dehydrogenase: BA173_04140, BA173_06690.

Modules complete in this genome
Citrate cycle, first carbon oxidation, oxaloacetate => 2-oxoglutarate (M00010)
Citrate cycle, second carbon oxidation, 2-oxoglutarate => oxaloacetate (M00011)
Pyruvate oxidation, pyruvate => acetyl-CoA (M00307)

Related pathways
Citrate cycle (TCA cycle); Arginine biosynthesis; Alanine, aspartate and glutamate metabolism; Glycine, serine and threonine metabolism; Cysteine and methionine metabolism; Lysine biosynthesis; Lysine degradation; Pyruvate metabolism; Propanoate metabolism; Methane metabolism
